One subsystem of AGORA2 Escherichia coli KTE122, a genome-scale metabolic model of Escherichia coli KTE122, version 2.01: 8 reactions and 8 genes.

1. CMP-N-acetylneuraminate:alpha-N-acetylneuraminyl-2,3-beta-D-galactoside alpha-2,8-N-acetylneuraminyltransferase
   CMP-N-acetyl-beta-neuraminate(2-) + alpha-N-acetylneuraminosyl-(2->3)-beta-D-galactosyl-(1->4)-beta-D-glucosylceramide(1-) ⇌ CMP + GD3 + proton  (cytosol)
   Genes: WIK_RS18325

2. CMP-N-acetylneuraminate:alpha-N-acetylneuraminyl-2,3-beta-D-galactoside alpha-2,8-N-acetylneuraminyltransferase
   alpha-N-Acetylneuraminyl-2,3-beta-D-galactosyl-R + CMP-N-acetyl-beta-neuraminate(2-) ⇌ alpha-N-Acetylneuraminyl-2,8-alpha-N-acetylneuraminyl-2,3-beta-D- galactosyl-R + CMP + proton  (cytosol)
   Genes: WIK_RS18325

3. Acylneuraminyl hydrolase
   N-acetylneuraminate + GT1b ⇌ GQ1 + Water  (cytosol)
   Genes: WP_000871518.1

4. Acylneuraminyl hydrolase
   N-acetylneuraminate + D-galactosyl-N-acylsphingosine + proton ⇌ N-Acetylneuraminyl-Galactosylceramide + Water  (cytosol)
   Genes: WP_000871518.1

5. beta-L-galactose-1-phosphate phosphohydrolase
   D-galactopyranose 1-phosphate + Water ⇌ L-Galactose + hydrogenphosphate  (cytosol)
   Genes: WP_001309561.1

6. Dolichyl-beta-D-mannosyl-phosphate dolichylphosphohydrolase
   Dolichyl phosphate D-mannose, human liver homolog + 10 Water ⇌ dolichyl phosphate(2-) + 10 proton + 10 D-Mannose  (cytosol)
   Genes: WP_001306594.1

7. D-Galactosyl-N-acetyl-D-galactosaminyl-(N-acetylneuraminyl)-D- galactosyl-D-glucosylceramide galactohydrolase
   ganglioside GM1 + Water ⇌ N-Acetyl-D-galactosaminyl-1,4-beta-N-acetylneuraminyl-2,3-alpha-D- galactosyl-1,4-beta-D-glucosylceramide + D-Galactose  (cytosol)
   Genes: WP_000177868.1 or WIK_RS18875

8. UDP-alpha-D-galactose:D-galactosyl-(1->4)-beta-D-glucosyl-R 3-beta-galactosyltransferase
   D-Galactosyl-1,4-beta-D-glucosyl-R + UDP-D-galactose(2-) ⇌ D-Galactosyl-1,3-beta-D-galactosyl-1,4-beta-D-glucosyl-R + proton + UDP  (cytosol)
   Genes: WP_000139685.1 or WIK_RS08845

Subsystem: N-glycan degradation